Purine metabolism in Pontibacter korlensis
Subsystem of KBase model GCF_000973725.1, a genome-scale metabolic model of Pontibacter korlensis. It holds 54 reactions and 42 genes.
The model file names no subsystems; reactions are grouped by the subsystem or pathway that their identifiers have in BiGG, VMH, KEGG or MetaCyc, so a group may be only a fragment of its pathway.

1. guanosine-3',5'-bis(diphosphate) 3'-diphosphohydrolase (rxn00242_c0), EC 3.1.7.2
   H2O + Guanosine 3',5'-bis(diphosphate) → PPi + GDP  (cytosol)
   Genes: PKOR_RS11145
   KEGG R00336

2. ATP:AMP phosphotransferase (rxn00097_c0), EC 2.7.4.3
   ATP + AMP + H+ ⇌ 2 ADP  (cytosol)
   Genes: PKOR_RS02320
   KEGG R00127

3. AMP phosphoribohydrolase (rxn00131_c0), EC 3.2.2.4
   H2O + AMP ⇌ ribose-5-phosphate + Adenine  (cytosol)
   Genes: PKOR_RS15095
   KEGG R00182

4. Adenine aminohydrolase (rxn00926_c0), EC 3.5.4.2
   H2O + H+ + Adenine → NH3 + HYXN  (cytosol)
   Genes: PKOR_RS02675
   KEGG R01244

5. IMP:diphosphate phospho-D-ribosyltransferase (rxn00836_c0), EC 2.4.2.8
   PRPP + HYXN → PPi + H+ + IMP  (cytosol)
   Genes: PKOR_RS02325
   KEGG R01132

6. IMP:L-aspartate ligase (GDP-forming) (rxn00838_c0), EC 6.3.4.4
   GTP + L-Aspartate + IMP → Phosphate + GDP + 2 H+ + Adenylosuccinate  (cytosol)
   Genes: PKOR_RS11160
   KEGG R01135

7. N6-(1,2-dicarboxyethyl)AMP AMP-lyase (fumarate-forming) (rxn00800_c0), EC 4.3.2.2
   Adenylosuccinate ⇌ AMP + Fumarate  (cytosol)
   Genes: PKOR_RS11250
   KEGG R01083

8. 1-(5'-Phosphoribosyl)-5-amino-4-(N-succinocarboxamide)-imidazole AMP-lyase (rxn03136_c0), EC 4.3.2.2
   SAICAR ⇌ H+ + Fumarate + AICAR  (cytosol)
   Genes: PKOR_RS11250
   KEGG R04559

9. 10-Formyltetrahydrofolate:5'-phosphoribosyl-5-amino-4-imidazolecarboxamide formyltransferase (rxn03137_c0), EC 2.1.2.3
   10-Formyltetrahydrofolate + AICAR ⇌ Tetrahydrofolate + FAICAR  (cytosol)
   Genes: PKOR_RS07710
   KEGG R04560

10. 10-Formyltetrahydrofolate:5'-phosphoribosylglycinamide formyltransferase (rxn03004_c0), EC 2.1.2.2
   10-Formyltetrahydrofolate + GAR ⇌ H+ + Tetrahydrofolate + N-Formyl-GAR  (cytosol)
   Genes: PKOR_RS07715
   KEGG R04325

11. 5'-Phosphoribosylformylglycinamide:L-glutamine amido-ligase (ADP-forming) (rxn03084_c0), EC 6.3.5.3
   H2O + ATP + L-Glutamine + N-Formyl-GAR → ADP + Phosphate + L-Glutamate + H+ + 5'-Phosphoribosylformylglycinamidine  (cytosol)
   Genes: PKOR_RS14515
   KEGG R04463

12. 2-(Formamido)-N1-(5-phosphoribosyl)acetamidine cyclo-ligase (ADP-forming) (rxn02937_c0), EC 6.3.3.1
   ATP + 5'-Phosphoribosylformylglycinamidine ⇌ ADP + Phosphate + H+ + AIR  (cytosol)
   Genes: PKOR_RS06765
   KEGG R04208

13. IMP 1,2-hydrolase (decyclizing) (rxn00832_c0), EC 2.1.2.3, 3.5.4.10
   H2O + IMP ⇌ FAICAR  (cytosol)
   Genes: PKOR_RS07710
   KEGG R01127

14. Inosine 5'-monophosphate phosphohydrolase (rxn00831_c0), EC 3.1.3.5, 3.1.3.99
   H2O + IMP → Phosphate + Inosine  (cytosol)
   Genes: PKOR_RS09885 and PKOR_RS09890
   KEGG R01126

15. inosine:phosphate alpha-D-ribosyltransferase (rxn01358_c0), EC 2.4.2.1, 2.4.2.15
   Phosphate + Inosine ⇌ HYXN + Ribose 1-phosphate  (cytosol)
   Genes: PKOR_RS12575 and PKOR_RS10705
   KEGG R01863

16. hypoxanthine:NAD+ oxidoreductase (rxn01297_c0), EC 1.17.1.4
   H2O + NAD + HYXN ⇌ NADH + H+ + XAN  (cytosol)
   Genes: PKOR_RS15290
   KEGG R01768

17. xanthine:NAD+ oxidoreductase (rxn01522_c0), EC 1.1.1.204, 1.17.1.4
   H2O + NAD + XAN → NADH + H+ + Urate  (cytosol)
   Genes: PKOR_RS15290
   KEGG R02103

18. XMP:pyrophosphate phosphoribosyltransferase (rxn01544_c0), EC 2.4.2.22, 2.4.2.8
   PRPP + XAN → PPi + H+ + XMP  (cytosol)
   Genes: PKOR_RS02325
   KEGG R02142

19. Xanthosine-5'-phosphate:L-glutamine amido-ligase (AMP-forming) (rxn00917_c0), EC 6.3.5.2
   H2O + ATP + L-Glutamine + XMP → PPi + AMP + L-Glutamate + 3 H+ + GMP  (cytosol)
   Genes: PKOR_RS19620
   KEGG R01231

20. Guanosine 5'-monophosphate phosphohydrolase (rxn00913_c0), EC 3.1.3.5
   H2O + GMP → Phosphate + Guanosine  (cytosol)
   Genes: PKOR_RS09885 and PKOR_RS09890
   KEGG R01227

21. guanosine:phosphate alpha-D-ribosyltransferase (rxn01548_c0), EC 2.4.2.1, 2.4.2.15
   Phosphate + Guanosine ⇌ Guanine + Ribose 1-phosphate  (cytosol)
   Genes: PKOR_RS12575 and PKOR_RS10705
   KEGG R02147

22. GMP:diphosphate 5-phospho-alpha-D-ribosyltransferase (rxn00915_c0), EC 2.4.2.22, 2.4.2.7, 2.4.2.8
   PRPP + Guanine → PPi + H+ + GMP  (cytosol)
   Genes: PKOR_RS02325
   KEGG R01229

23. ATP:GMP phosphotransferase (rxn00239_c0), EC 2.7.4.8
   ATP + H+ + GMP ⇌ ADP + GDP  (cytosol)
   Genes: PKOR_RS08355
   KEGG R00332

24. Deoxyguanosine:orthophosphate ribosyltransferase (rxn01446_c0), EC 2.4.2.1, 2.4.2.4
   Phosphate + Deoxyguanosine ⇌ Guanine + deoxyribose-1-phosphate  (cytosol)
   Genes: PKOR_RS12575 and PKOR_RS10705
   KEGG R01969

25. Deoxyadenosine:orthophosphate ribosyltransferase (rxn01859_c0), EC 2.4.2.1
   Phosphate + Deoxyadenosine ⇌ Adenine + deoxyribose-1-phosphate  (cytosol)
   Genes: PKOR_RS12575 and PKOR_RS10705
   KEGG R02557

26. Adenosine:phosphate alpha-D-ribosyltransferase (rxn01138_c0), EC 2.4.2.1
   Phosphate + Adenosine ⇌ Adenine + Ribose 1-phosphate  (cytosol)
   Genes: PKOR_RS12575 and PKOR_RS10705
   KEGG R01561

27. Xanthosine:orthophosphate ribosyltransferase (rxn01649_c0), EC 2.4.2.-, 2.4.2.1
   Phosphate + Xanthosine ⇌ XAN + Ribose 1-phosphate  (cytosol)
   Genes: PKOR_RS12575 and PKOR_RS10705
   KEGG R02297

28. Deoxyinosine:orthophosphate ribosyltransferase (rxn01985_c0), EC 2.4.2.1, 2.4.2.4
   Phosphate + Deoxyinosine ⇌ HYXN + deoxyribose-1-phosphate  (cytosol)
   Genes: PKOR_RS12575 and PKOR_RS10705
   KEGG R02748

29. Xanthosine 5'-phosphate phosphohydrolase (rxn01961_c0), EC 3.1.3.5
   H2O + XMP → Phosphate + Xanthosine  (cytosol)
   Genes: PKOR_RS09885 and PKOR_RS09890
   KEGG R02719

30. IMP:NAD+ oxidoreductase (rxn00834_c0), EC 1.1.1.205
   H2O + NAD + IMP ⇌ NADH + H+ + XMP  (cytosol)
   Genes: PKOR_RS08865 and PKOR_RS13765
   KEGG R01130

31. 1-(5-Phospho-D-ribosyl)-5-amino-4-imidazolecarboxylate carboxy-lyase (rxn02938_c0), EC 4.1.1.21
   H+ + 5'-Phosphoribosyl-4-carboxy-5-aminoimidazole → CO2 + AIR  (cytosol)
   Genes: (PKOR_RS01040 and PKOR_RS01045) or PKOR_RS01045 or PKOR_RS01040
   KEGG R04209

32. rxn04457 (rxn04457_c0)
   5-Hydroxy-2-oxo-4-ureido-2,5-dihydro-1H-imidazole-5-carboxylate → CO2 + (R)-Allantoin  (cytosol)
   KEGG R06605

33. 5-phosphoribosylamine:diphosphate phospho-alpha-D-ribosyltransferase (glutamate-amidating) (rxn00790_c0), EC 2.4.2.14
   H2O + L-Glutamine + PRPP → PPi + L-Glutamate + H+ + 5-Phosphoribosylamine  (cytosol)
   Genes: PKOR_RS11485
   KEGG R01072

34. 5-Phospho-D-ribosylamine:glycine ligase (ADP-forming) (rxn02895_c0), EC 6.3.4.13
   ATP + Glycine + 5-Phosphoribosylamine → ADP + Phosphate + H+ + GAR  (cytosol)
   Genes: PKOR_RS09230
   KEGG R04144

35. ATP:GDP phosphotransferase (rxn00237_c0), EC 2.7.4.6
   ATP + GDP ⇌ ADP + GTP  (cytosol)
   Genes: PKOR_RS07905
   KEGG R00330

36. Adenosine 5'-monophosphate phosphohydrolase (rxn00132_c0), EC 3.1.3.5
   H2O + AMP → Phosphate + Adenosine  (cytosol)
   Genes: PKOR_RS09885 and PKOR_RS09890
   KEGG R00183

37. 1-(5-Phosphoribosyl)-5-amino-4-carboxyimidazole:L-aspartate ligase (ADP-forming) (rxn03147_c0), EC 6.3.2.6
   ATP + L-Aspartate + 5'-Phosphoribosyl-4-carboxy-5-aminoimidazole → ADP + Phosphate + H+ + SAICAR  (cytosol)
   Genes: PKOR_RS21625
   KEGG R04591

38. ATP:IDP phosphotransferase (rxn00515_c0), EC 2.7.4.6
   ATP + IDP ⇌ ADP + ITP  (cytosol)
   Genes: PKOR_RS07905
   KEGG R00722

39. ADPribose ribophosphohydrolase (rxn00775_c0), EC 3.6.1.-, 3.6.1.13, 3.6.1.21
   H2O + ADPribose → AMP + 2 H+ + ribose-5-phosphate  (cytosol)
   Genes: PKOR_RS00230 and PKOR_RS10000
   KEGG R01054_C00117xC03736

40. 2'-Deoxyadenosine 5'-diphosphate:oxidized-thioredoxin 2'-oxidoreductase (rxn05231_c0), EC 1.17.4.1
   ADP + trdrd → H2O + dADP + trdox  (cytosol)
   Genes: (PKOR_RS05905 and PKOR_RS03165) or PKOR_RS05910
   KEGG R02017

41. ATP:dAMP phosphotransferase (rxn01127_c0), EC 2.7.4.11, 2.7.4.3
   ATP + H+ + dAMP ⇌ ADP + dADP  (cytosol)
   Genes: PKOR_RS02320
   KEGG R01547

42. ATP:dADP phosphotransferase (rxn00839_c0), EC 2.7.4.6
   ATP + dADP ⇌ ADP + dATP  (cytosol)
   Genes: PKOR_RS07905
   KEGG R01137

43. ATP:sulfate adenylyltransferase (rxn00379_c0), EC 2.7.7.4
   ATP + Sulfate ⇌ PPi + APS  (cytosol)
   Genes: PKOR_RS12935 or PKOR_RS12930
   KEGG R00529

44. ATP:adenylylsulfate 3'-phosphotransferase (rxn00361_c0), EC 2.7.1.25
   ATP + APS ⇌ ADP + 3-phosphoadenylylsulfate + H+  (cytosol)
   Genes: PKOR_RS20755
   KEGG R00509

45. ATP:GTP 3'-diphosphotransferase (rxn00303_c0), EC 2.7.6.5
   ATP + GTP ⇌ AMP + 2 H+ + Guanosine 5'-triphosphate,3'-diphosphate  (cytosol)
   Genes: PKOR_RS11145
   KEGG R00429

46. ATP diphosphate-lyase (cyclizing; 3',5'-cyclic-AMP-forming) (rxn00065_c0), EC 4.6.1.1
   ATP → PPi + H+ + cAMP  (cytosol)
   Genes: (PKOR_RS14330 and PKOR_RS24185 and PKOR_RS14315 and PKOR_RS14445 and PKOR_RS23570) or (PKOR_RS14330 and PKOR_RS24185 and PKOR_RS14315 and PKOR_RS14445 and PKOR_RS23570)
   KEGG R00089

47. 2'-Deoxyguanosine 5'-diphosphate:oxidized-thioredoxin 2'-oxidoreductase (rxn05233_c0), EC 1.17.4.1
   GDP + trdrd → H2O + dGDP + trdox  (cytosol)
   Genes: (PKOR_RS05905 and PKOR_RS03165) or PKOR_RS05910
   KEGG R02019

48. ATP:(d)GMP phosphotransferase (rxn01509_c0), EC 2.7.4.12, 2.7.4.8
   ATP + H+ + dGMP ⇌ ADP + dGDP  (cytosol)
   Genes: PKOR_RS08355
   KEGG R02090

49. ATP:dGDP phosphotransferase (rxn01353_c0), EC 2.7.4.6
   ATP + dGDP ⇌ ADP + dGTP  (cytosol)
   Genes: PKOR_RS07905
   KEGG R01857

50. dGTP triphosphohydrolase (rxn01352_c0), EC 3.1.5.1
   H2O + dGTP ⇌ Deoxyguanosine + Triphosphate  (cytosol)
   Genes: PKOR_RS00905 and PKOR_RS05785
   KEGG R01856

51. ATP:deoxyguanosine 5'-phosphotransferase (rxn01444_c0), EC 2.7.1.113
   ATP + Deoxyguanosine ⇌ ADP + H+ + dGMP  (cytosol)
   Genes: PKOR_RS01260
   KEGG R01967

52. 2'-Deoxyguanosine 5'-monophosphate phosphohydrolase (rxn01445_c0), EC 3.1.3.5
   H2O + dGMP → Phosphate + Deoxyguanosine  (cytosol)
   Genes: PKOR_RS09885 and PKOR_RS09890
   KEGG R01968

53. ATP:deoxyadenosine 5'-phosphotransferase (rxn01508_c0), EC 2.7.1.76
   ATP + Deoxyadenosine ⇌ ADP + H+ + dAMP  (cytosol)
   Genes: PKOR_RS01260
   KEGG R02089

54. 2'-Deoxyadenosine 5'-monophosphate phosphohydrolase (rxn01507_c0), EC 3.1.3.5
   H2O + dAMP → Phosphate + Deoxyadenosine  (cytosol)
   Genes: PKOR_RS09885 and PKOR_RS09890
   KEGG R02088